Pathway: Microbial metabolism in diverse environments - Algicella marina (part 1 of 2)
KEGG pathway amaq01120
Organism: Algicella marina (Prokaryotes > Bacteria > Alphaproteobacteria > Algicella)
Genes are placed on KEGG's reference pathway by orthology. The organism may not use every step.
Class: Pathway map

[Ethylmalonyl pathway (module M00373, complete in this genome)]
(1) Acetyl-CoA <=> Acetoacetyl-CoA. 2 Acetyl-CoA <=> CoA + Acetoacetyl-CoA (R00238, EC 2.3.1.9). Catalysed by acetyl-CoA C-acetyltransferase: GO499_00485, GO499_09065, GO499_10355, GO499_18500.
(2) Acetoacetyl-CoA <=> (R)-3-Hydroxybutanoyl-CoA. (R)-3-Hydroxybutanoyl-CoA + NADP+ <=> Acetoacetyl-CoA + NADPH + H+ (R01977, EC 1.1.1.36). Catalysed by acetoacetyl-CoA reductase: phbB (GO499_18495).
(3) (R)-3-Hydroxybutanoyl-CoA <=> Crotonoyl-CoA. (R)-3-Hydroxybutanoyl-CoA <=> Crotonoyl-CoA + H2O (R03027, EC 4.2.1.55). Catalysed by 3-hydroxybutyryl-CoA dehydratase: GO499_12280.
(4) Crotonoyl-CoA <=> (2S)-Ethylmalonyl-CoA. (2S)-Ethylmalonyl-CoA + NADP+ <=> Crotonoyl-CoA + CO2 + NADPH + H+ (R09291, EC 1.3.1.85). Catalysed by crotonyl-CoA carboxylase/reductase: ccrA (GO499_14275).
(5) (2S)-Ethylmalonyl-CoA <=> (2R)-Ethylmalonyl-CoA (R09979, EC 5.1.99.1). Catalysed by methylmalonyl-CoA/ethylmalonyl-CoA epimerase: mce (GO499_13295).
(6) (2R)-Ethylmalonyl-CoA <=> (2S)-Methylsuccinyl-CoA (R09292, EC 5.4.99.63). Catalysed by ethylmalonyl-CoA mutase: GO499_14280.
(7) (2S)-Methylsuccinyl-CoA <=> 2-Methylfumaryl-CoA. (2S)-Methylsuccinyl-CoA + Electron-transferring flavoprotein <=> 2-Methylfumaryl-CoA + Reduced electron-transferring flavoprotein (R09293, EC 1.3.8.12). Catalysed by (2S)-methylsuccinyl-CoA dehydrogenase: GO499_18380.
(8) 2-Methylfumaryl-CoA <=> L-erythro-3-Methylmalyl-CoA. L-erythro-3-Methylmalyl-CoA <=> 2-Methylfumaryl-CoA + H2O (R05076, EC 4.2.1.148). Catalysed by 2-methylfumaryl-CoA hydratase: GO499_14335.
(9) L-erythro-3-Methylmalyl-CoA <=> Propanoyl-CoA + Glyoxylate. Propanoyl-CoA + Glyoxylate <=> L-erythro-3-Methylmalyl-CoA (R00934, EC 4.1.3.24). Catalysed by malyl-CoA/(S)-citramalyl-CoA lyase: GO499_03725, GO499_18685.
(10) Glyoxylate <=> L-Malyl-CoA. L-Malyl-CoA <=> Acetyl-CoA + Glyoxylate (R00473, EC 4.1.3.24). Catalysed by malyl-CoA/(S)-citramalyl-CoA lyase: GO499_03725, GO499_18685.
(11) L-Malyl-CoA <=> (S)-Malate. L-Malyl-CoA + H2O <=> (S)-Malate + CoA (R10612, EC 3.1.2.30). Catalysed by (3S)-malyl-CoA thioesterase: GO499_14350.
(12) From the product of step 9: Propanoyl-CoA <=> (S)-Methylmalonyl-CoA. ATP + Propanoyl-CoA + HCO3- <=> ADP + Orthophosphate + (S)-Methylmalonyl-CoA (R01859, EC 6.4.1.3). Catalysed by propionyl-CoA carboxylase alpha subunit: GO499_01775; propionyl-CoA carboxylase beta subunit: GO499_01755.
(13) (S)-Methylmalonyl-CoA <=> (R)-Methylmalonyl-CoA. (R)-Methylmalonyl-CoA <=> (S)-Methylmalonyl-CoA (R02765, EC 5.1.99.1). Catalysed by methylmalonyl-CoA/ethylmalonyl-CoA epimerase: mce.
(14) (R)-Methylmalonyl-CoA <=> Succinyl-CoA (R00833, EC 5.4.99.2). Catalysed by methylmalonyl-CoA mutase: scpA (GO499_01785).

[Pentose phosphate pathway (Pentose phosphate cycle) (module M00004, complete in this genome)]
(1) beta-D-Glucose 6-phosphate <=> D-Glucono-1,5-lactone 6-phosphate. beta-D-Glucose 6-phosphate + NADP+ <=> D-Glucono-1,5-lactone 6-phosphate + NADPH + H+ (R02736, EC 1.1.1.363, 1.1.1.49). Catalysed by glucose-6-phosphate 1-dehydrogenase: zwf (GO499_17025). Alternatively: beta-D-Glucose 6-phosphate + NAD+ <=> D-Glucono-1,5-lactone 6-phosphate + NADH + H+ (R10907, EC 1.1.1.363). Catalysed by glucose-6-phosphate 1-dehydrogenase: zwf.
(2) D-Glucono-1,5-lactone 6-phosphate <=> 6-Phospho-D-gluconate. D-Glucono-1,5-lactone 6-phosphate + H2O <=> 6-Phospho-D-gluconate (R02035, EC 3.1.1.31). Catalysed by 6-phosphogluconolactonase: pgl (GO499_16080).
(3) 6-Phospho-D-gluconate <=> D-Ribulose 5-phosphate. 6-Phospho-D-gluconate + NADP+ <=> D-Ribulose 5-phosphate + CO2 + NADPH + H+ (R01528, EC 1.1.1.44). Catalysed by 6-phosphogluconate dehydrogenase: gndA (GO499_14110). Alternatively: 6-Phospho-D-gluconate + NAD+ <=> D-Ribulose 5-phosphate + CO2 + NADH + H+ (R10221, EC 1.1.1.343). Catalysed by 6-phosphogluconate dehydrogenase: gndA.
(4) D-Ribulose 5-phosphate <=> D-Xylulose 5-phosphate (R01529, EC 5.1.3.1). Catalysed by ribulose-phosphate 3-epimerase: GO499_05425.
(5) From the product of step 3: D-Ribulose 5-phosphate <=> D-Ribose 5-phosphate. D-Ribose 5-phosphate <=> D-Ribulose 5-phosphate (R01056, EC 5.3.1.6). Catalysed by ribose 5-phosphate isomerase A: rpiA (GO499_07235).
(6) D-Ribose 5-phosphate + D-Xylulose 5-phosphate <=> Sedoheptulose 7-phosphate + D-Glyceraldehyde 3-phosphate. Sedoheptulose 7-phosphate + D-Glyceraldehyde 3-phosphate <=> D-Ribose 5-phosphate + D-Xylulose 5-phosphate (R01641, EC 2.2.1.1). Catalysed by transketolase: tkt (GO499_04900).
(7) Sedoheptulose 7-phosphate + D-Glyceraldehyde 3-phosphate <=> D-Erythrose 4-phosphate + D-Fructose 6-phosphate (R08575, EC 2.2.1.2). Catalysed by transaldolase: fsa (GO499_00350).
(8) D-Erythrose 4-phosphate + D-Xylulose 5-phosphate <=> D-Fructose 6-phosphate + D-Glyceraldehyde 3-phosphate. D-Fructose 6-phosphate + D-Glyceraldehyde 3-phosphate <=> D-Erythrose 4-phosphate + D-Xylulose 5-phosphate (R01067, EC 2.2.1.1). Catalysed by transketolase: tkt.
(9) D-Fructose 6-phosphate <=> alpha-D-Glucose 6-phosphate. alpha-D-Glucose 6-phosphate <=> D-Fructose 6-phosphate (R13199, EC 5.3.1.9). Catalysed by glucose-6-phosphate isomerase: GO499_17045.
(10) alpha-D-Glucose 6-phosphate <=> beta-D-Glucose 6-phosphate (R02739, EC 5.3.1.9). Catalysed by glucose-6-phosphate isomerase: GO499_17045.

[Ectoine biosynthesis, aspartate => ectoine (module M00033, complete in this genome)]
(1) L-Aspartate <=> 4-Phospho-L-aspartate. ATP + L-Aspartate <=> ADP + 4-Phospho-L-aspartate (R00480, EC 2.7.2.4). Catalysed by aspartate kinase: GO499_02750, GO499_10935.
(2) 4-Phospho-L-aspartate <=> L-Aspartate 4-semialdehyde. L-Aspartate 4-semialdehyde + Orthophosphate + NADP+ <=> 4-Phospho-L-aspartate + NADPH + H+ (R02291, EC 1.2.1.11). Catalysed by aspartate-semialdehyde dehydrogenase: GO499_17170.
(3) L-Aspartate 4-semialdehyde <=> L-2,4-Diaminobutanoate. L-Glutamate + L-Aspartate 4-semialdehyde <=> 2-Oxoglutarate + L-2,4-Diaminobutanoate (R06977, EC 2.6.1.76). Catalysed by diaminobutyrate-2-oxoglutarate transaminase: ectB (GO499_02760); L-2,4-diaminobutyrate transaminase: GO499_16750.
(4) L-2,4-Diaminobutanoate <=> N(gamma)-Acetyldiaminobutyrate. L-2,4-Diaminobutanoate + Acetyl-CoA <=> N(gamma)-Acetyldiaminobutyrate + CoA (R06978, EC 2.3.1.178). Catalysed by L-2,4-diaminobutyric acid acetyltransferase: ectA (GO499_02765).
(5) N(gamma)-Acetyldiaminobutyrate <=> Ectoine. N(gamma)-Acetyldiaminobutyrate <=> H2O + Ectoine (R06979, EC 4.2.1.108). Catalysed by L-ectoine synthase: GO499_02755.

[Entner-Doudoroff pathway, glucose-6P => glyceraldehyde-3P + pyruvate (module M00008, complete in this genome)]
(1) beta-D-Glucose 6-phosphate <=> D-Glucono-1,5-lactone 6-phosphate. Reaction R02736 (zwf), as in step 1 of module M00004.
(2) D-Glucono-1,5-lactone 6-phosphate <=> 6-Phospho-D-gluconate. Reaction R02035 (pgl), as in step 2 of module M00004.
(3) 6-Phospho-D-gluconate <=> 2-Dehydro-3-deoxy-6-phospho-D-gluconate. 6-Phospho-D-gluconate <=> 2-Dehydro-3-deoxy-6-phospho-D-gluconate + H2O (R02036, EC 4.2.1.12). Catalysed by phosphogluconate dehydratase: GO499_17030.
(4) 2-Dehydro-3-deoxy-6-phospho-D-gluconate <=> D-Glyceraldehyde 3-phosphate + Pyruvate (R05605, EC 4.1.2.14). Catalysed by 2-dehydro-3-deoxyphosphogluconate aldolase / (4S)-4-hydroxy-2-oxoglutarate aldolase: eda (GO499_17040).

[Ectoine degradation, ectoine => aspartate (module M00919, complete in this genome)]
(1) Ectoine <=> N(alpha)-Acetyl-L-2,4-diaminobutyrate. Ectoine + H2O <=> N(alpha)-Acetyl-L-2,4-diaminobutyrate (R09800, EC 3.5.4.44). Catalysed by ectoine hydrolase: doeA (GO499_04025).
(2) N(alpha)-Acetyl-L-2,4-diaminobutyrate <=> L-2,4-Diaminobutanoate. N(alpha)-Acetyl-L-2,4-diaminobutyrate + H2O <=> L-2,4-Diaminobutanoate + Acetate (R09801, EC 3.5.1.125). Catalysed by N2-acetyl-L-2,4-diaminobutanoate deacetylase: doeB (GO499_04030).
(3) L-2,4-Diaminobutanoate <=> L-Aspartate 4-semialdehyde. Reaction R06977 (ectB, GO499_16750), as in step 3 of module M00033.
(4) L-Aspartate 4-semialdehyde <=> L-Aspartate. L-Aspartate 4-semialdehyde + NAD+ + H2O <=> L-Aspartate + NADH + H+ (R09805, EC 1.2.1.-). Catalysed by aspartate-semialdehyde dehydrogenase: GO499_03980.

[Dimethylsulfoniopropionate (DMSP) degradation, demethylation pathway, DMSP => methanethiol (module M00990, complete in this genome)]
(1) S,S-Dimethyl-beta-propiothetin <=> 3-(Methylthio)propanoate. S,S-Dimethyl-beta-propiothetin + Tetrahydrofolate <=> 3-(Methylthio)propanoate + 5-Methyltetrahydrofolate (R10333, EC 2.1.1.269). Catalysed by dimethylsulfoniopropionate demethylase: GO499_10870.
(2) 3-(Methylthio)propanoate <=> 3-(Methylthio)propanoyl-CoA. ATP + 3-(Methylthio)propanoate + CoA <=> AMP + Diphosphate + 3-(Methylthio)propanoyl-CoA (R10820, EC 6.2.1.44). Catalysed by 3-(methylthio)propionyl---CoA ligase: GO499_10390.
(3) 3-(Methylthio)propanoyl-CoA <=> 3-(Methylthio)acryloyl-CoA. 3-(Methylthio)propanoyl-CoA + Acceptor <=> 3-(Methylthio)acryloyl-CoA + Reduced acceptor (R11130, EC 1.3.99.41). Catalysed by 3-(methylsulfanyl)propanoyl-CoA dehydrogenase: GO499_00550, GO499_10325.
(4) 3-(Methylthio)acryloyl-CoA <=> Methanethiol + Acetaldehyde. 3-(Methylthio)acryloyl-CoA + 2 H2O <=> Acetaldehyde + Methanethiol + CoA + CO2 (R10936, EC 4.2.1.155). Catalysed by (methylthio)acryloyl-CoA hydratase: GO499_03935.

[Assimilatory nitrate reduction, nitrate => ammonia (module M00531, complete in this genome)]
(1) Nitrate <=> Nitrite. Nitrite + Acceptor + H2O <=> Nitrate + Reduced acceptor (R00798, EC 1.7.99.-). Catalysed by assimilatory nitrate reductase catalytic subunit: GO499_17575.
(2) Nitrite <=> Ammonia. Ammonia + 3 NAD+ + 2 H2O <=> Nitrite + 3 NADH + 3 H+ (R00787, EC 1.7.1.4). Catalysed by nitrite reductase [NAD(P)H] small subunit: nirD (GO499_17570); nitrite reductase [NAD(P)H] large subunit: GO499_17565. Alternatively: Ammonia + 3 NADP+ + 2 H2O <=> Nitrite + 3 NADPH + 3 H+ (R00789, EC 1.7.1.4). Catalysed by nitrite reductase [NAD(P)H] small subunit: nirD; nitrite reductase [NAD(P)H] large subunit: GO499_17565.

[CAM (Crassulacean acid metabolism), dark (module M00168, complete in this genome)]
(1) Phosphoenolpyruvate + CO2 <=> Oxaloacetate. Orthophosphate + Oxaloacetate <=> H2O + Phosphoenolpyruvate + CO2 (R00345, EC 4.1.1.31). Catalysed by phosphoenolpyruvate carboxylase: GO499_12940.
(2) Oxaloacetate <=> (S)-Malate. (S)-Malate + NAD+ <=> Oxaloacetate + NADH + H+ (R00342, EC 1.1.1.37). Catalysed by malate dehydrogenase: mdh (GO499_14365).

[CAM (Crassulacean acid metabolism), light (module M00169, complete in this genome)]
(1) (S)-Malate <=> Pyruvate + CO2. (S)-Malate + NADP+ <=> Pyruvate + CO2 + NADPH + H+ (R00216, EC 1.1.1.40). Catalysed by malate dehydrogenase (oxaloacetate-decarboxylating)(NADP+): GO499_01800.
(2) Pyruvate <=> Phosphoenolpyruvate. ATP + Pyruvate + Orthophosphate <=> AMP + Phosphoenolpyruvate + Diphosphate (R00206, EC 2.7.9.1). Catalysed by pyruvate, orthophosphate dikinase: GO499_03325.

[3-Hydroxypropionate bi-cycle (module M00376, partly present)]
(1) Acetyl-CoA <=> Malonyl-CoA. ATP + Acetyl-CoA + HCO3- <=> ADP + Orthophosphate + Malonyl-CoA (R00742, EC 6.4.1.2). Catalysed by acetyl-CoA carboxylase, biotin carboxylase subunit: accC (GO499_05525); acetyl-CoA carboxylase carboxyl transferase subunit alpha: GO499_18680; acetyl-CoA carboxylase carboxyl transferase subunit beta: GO499_17615; acetyl-CoA carboxylase biotin carboxyl carrier protein: accB (GO499_05530).
(2) Malonyl-CoA <=> 3-Oxopropanoate. Reaction R00740. No gene is listed for this step.
(3) 3-Oxopropanoate <=> 3-Hydroxypropanoate. Reaction R09289. No gene is listed for this step.
(4) 3-Hydroxypropanoate <=> 3-Hydroxypropionyl-CoA. Reaction R09286. No gene is listed for this step.
(5) 3-Hydroxypropionyl-CoA <=> Propenoyl-CoA. 3-Hydroxypropionyl-CoA <=> Propenoyl-CoA + H2O (R03045, EC 4.2.1.17). Catalysed by 3-hydroxyacyl-CoA dehydrogenase / enoyl-CoA hydratase / 3-hydroxybutyryl-CoA epimerase: GO499_10375.
(6) Propenoyl-CoA <=> Propanoyl-CoA. Propanoyl-CoA + NADP+ <=> Propenoyl-CoA + NADPH + H+ (R00919, EC 1.3.1.-). Catalysed by acrylyl-CoA reductase (NADPH): GO499_09790.
(7) Propanoyl-CoA <=> (S)-Methylmalonyl-CoA. Reaction R01859 (GO499_01775, GO499_01755), as in step 12 of module M00373.
(8) (S)-Methylmalonyl-CoA <=> (R)-Methylmalonyl-CoA. Reaction R02765 (mce), as in step 13 of module M00373.
(9) (R)-Methylmalonyl-CoA <=> Succinyl-CoA. Reaction R00833 (scpA), as in step 14 of module M00373.
(10) Succinyl-CoA <=> Succinate. Reaction R00406. No gene is listed for this step.
(11) Succinate <=> Fumarate. Quinone + Succinate <=> Hydroquinone + Fumarate (R02164, EC 1.3.5.1). Catalysed by succinate dehydrogenase flavoprotein subunit: GO499_14320; succinate dehydrogenase iron-sulfur subunit: sdhB (GO499_14305); succinate dehydrogenase cytochrome b subunit: sdhC (GO499_14330); succinate dehydrogenase membrane anchor subunit: sdhD (GO499_14325).
(12) Fumarate <=> (S)-Malate. (S)-Malate <=> Fumarate + H2O (R01082, EC 4.2.1.2). Catalysed by fumarate hydratase, class II: fumC (GO499_05000).
(13) (S)-Malate <=> L-Malyl-CoA. Reaction R00406. No gene is listed for this step.
(14) L-Malyl-CoA <=> Acetyl-CoA + Glyoxylate. Reaction R00473 (GO499_03725, GO499_18685), as in step 10 of module M00373.
(15) From the product of step 6: Propanoyl-CoA <=> L-erythro-3-Methylmalyl-CoA. Reaction R00934 (GO499_03725, GO499_18685), as in step 9 of module M00373.
(16) L-erythro-3-Methylmalyl-CoA <=> 2-Methylfumaryl-CoA. Reaction R05076 (GO499_14335), as in step 8 of module M00373.
(17) 2-Methylfumaryl-CoA <=> 3-Methylfumaryl-CoA. Reaction R09283. No gene is listed for this step.
(18) 3-Methylfumaryl-CoA <=> (3S)-Citramalyl-CoA. 3-Methylfumaryl-CoA + H2O <=> (3S)-Citramalyl-CoA (R09282, EC 4.2.1.153). Catalysed by 3-methylfumaryl-CoA hydratase: GO499_02500.
(19) (3S)-Citramalyl-CoA <=> Acetyl-CoA + Pyruvate (R00237, EC 4.1.3.25). Catalysed by malyl-CoA/(S)-citramalyl-CoA lyase: GO499_03725, GO499_18685.

[Reductive pentose phosphate cycle (Calvin cycle) (module M00165, partly present)]
(1) CO2 + D-Ribulose 1,5-bisphosphate <=> 3-Phospho-D-glycerate. Reaction R00024. No gene is listed for this step.
(2) 3-Phospho-D-glycerate <=> 3-Phospho-D-glyceroyl phosphate. ATP + 3-Phospho-D-glycerate <=> ADP + 3-Phospho-D-glyceroyl phosphate (R01512, EC 2.7.2.3). Catalysed by phosphoglycerate kinase: pgk (GO499_04890).
(3) 3-Phospho-D-glyceroyl phosphate <=> D-Glyceraldehyde 3-phosphate. D-Glyceraldehyde 3-phosphate + Orthophosphate + NAD+ <=> 3-Phospho-D-glyceroyl phosphate + NADH + H+ (R01061, EC 1.2.1.12). Catalysed by glyceraldehyde 3-phosphate dehydrogenase (phosphorylating): gap (GO499_17670).
(4) D-Glyceraldehyde 3-phosphate <=> Glycerone phosphate (R01015, EC 5.3.1.1). Catalysed by triosephosphate isomerase (TIM): GO499_06875.
(5) D-Glyceraldehyde 3-phosphate + Glycerone phosphate <=> D-Fructose 1,6-bisphosphate. D-Fructose 1,6-bisphosphate <=> Glycerone phosphate + D-Glyceraldehyde 3-phosphate (R01068, EC 4.1.2.13). Catalysed by fructose-bisphosphate aldolase, class I: GO499_04885.
(6) D-Fructose 1,6-bisphosphate <=> D-Fructose 6-phosphate. D-Fructose 1,6-bisphosphate + H2O <=> D-Fructose 6-phosphate + Orthophosphate (R00762, EC 3.1.3.11). Catalysed by fructose-1,6-bisphosphatase II / sedoheptulose-1,7-bisphosphatase: glpX (GO499_10805).
(7) D-Fructose 6-phosphate + D-Glyceraldehyde 3-phosphate <=> D-Erythrose 4-phosphate + D-Xylulose 5-phosphate. Reaction R01067 (tkt), as in step 8 of module M00004.
(8) D-Erythrose 4-phosphate + Glycerone phosphate <=> Sedoheptulose 1,7-bisphosphate. Sedoheptulose 1,7-bisphosphate <=> Glycerone phosphate + D-Erythrose 4-phosphate (R01829, EC 4.1.2.13). Catalysed by fructose-bisphosphate aldolase, class I: GO499_04885.
(9) From the product of step 7: D-Erythrose 4-phosphate + D-Fructose 6-phosphate <=> Sedoheptulose 7-phosphate + D-Glyceraldehyde 3-phosphate. Reaction R08575 (fsa), as in step 7 of module M00004.
(10) From the product of step 8: Sedoheptulose 1,7-bisphosphate <=> Sedoheptulose 7-phosphate. Sedoheptulose 1,7-bisphosphate + H2O <=> Sedoheptulose 7-phosphate + Orthophosphate (R01845, EC 3.1.3.11, 3.1.3.37). Catalysed by fructose-1,6-bisphosphatase II / sedoheptulose-1,7-bisphosphatase: glpX.
(11) Sedoheptulose 7-phosphate + D-Glyceraldehyde 3-phosphate <=> D-Ribose 5-phosphate + D-Xylulose 5-phosphate. Reaction R01641 (tkt), as in step 6 of module M00004.
(12) D-Ribose 5-phosphate <=> D-Ribulose 5-phosphate. Reaction R01056 (rpiA), as in step 5 of module M00004.
(13) From the product of step 11: D-Xylulose 5-phosphate <=> D-Ribulose 5-phosphate. Reaction R01529 (GO499_05425), as in step 4 of module M00004.
(14) D-Ribulose 5-phosphate <=> D-Ribulose 1,5-bisphosphate. Reaction R01523. No gene is listed for this step.

[Methylaspartate cycle (module M00740, partly present)]
(1) Oxaloacetate + Acetyl-CoA <=> Citrate. Citrate + CoA <=> Acetyl-CoA + H2O + Oxaloacetate (R00351, EC 2.3.3.1, 2.3.3.5). Catalysed by citrate synthase: GO499_01020, GO499_05710; 2-methylcitrate synthase: GO499_06620.
(2) Citrate <=> cis-Aconitate. Citrate <=> cis-Aconitate + H2O (R01325, EC 4.2.1.3). Catalysed by aconitate hydratase 2 / 2-methylisocitrate dehydratase: GO499_03970; aconitate hydratase A / 2-methylisocitrate dehydratase: acnA (GO499_02645).
(3) cis-Aconitate <=> Isocitrate. Isocitrate <=> cis-Aconitate + H2O (R01900, EC 4.2.1.3). Catalysed by aconitate hydratase 2 / 2-methylisocitrate dehydratase: GO499_03970; aconitate hydratase A / 2-methylisocitrate dehydratase: acnA.
(4) Isocitrate <=> Oxalosuccinate. Isocitrate + NADP+ <=> Oxalosuccinate + NADPH + H+ (R01899, EC 1.1.1.42). Catalysed by isocitrate dehydrogenase: GO499_06465, GO499_08165.
(5) Oxalosuccinate <=> 2-Oxoglutarate. Oxalosuccinate <=> 2-Oxoglutarate + CO2 (R00268, EC 1.1.1.42). Catalysed by isocitrate dehydrogenase: GO499_06465, GO499_08165.
(6) 2-Oxoglutarate <=> L-Glutamate. L-Glutamate + NADP+ + H2O <=> 2-Oxoglutarate + Ammonia + NADPH + H+ (R00248, EC 1.4.1.13, 1.4.1.3). Catalysed by glutamate dehydrogenase (NAD(P)+): GO499_01530; glutamate synthase (NADPH) large chain: gltB (GO499_15790); glutamate synthase (NADPH) small chain: GO499_15815.
(7) L-Glutamate <=> L-threo-3-Methylaspartate. Reaction R00262. No gene is listed for this step.
(8) L-threo-3-Methylaspartate <=> Mesaconate. Reaction R03696. No gene is listed for this step.
(9) Mesaconate <=> 2-Methylfumaryl-CoA. Reaction R10904. No gene is listed for this step.
(10) 2-Methylfumaryl-CoA <=> L-erythro-3-Methylmalyl-CoA. Reaction R05076 (GO499_14335), as in step 8 of module M00373.
(11) L-erythro-3-Methylmalyl-CoA <=> Glyoxylate. Reaction R00934 (GO499_03725, GO499_18685), as in step 9 of module M00373.
(12) Glyoxylate + Acetyl-CoA <=> L-Malyl-CoA. Reaction R00473 (GO499_03725, GO499_18685), as in step 10 of module M00373.
(13) L-Malyl-CoA <=> (S)-Malate. Reaction R10612 (GO499_14350), as in step 11 of module M00373.
(14) (S)-Malate <=> Oxaloacetate. Reaction R00342 (mdh), as in step 2 of module M00168.

[Reductive citrate cycle (Arnon-Buchanan cycle) (module M00173, partly present)]
(1) Acetyl-CoA <=> Pyruvate. Reaction R01196 or R10866. No gene is listed for this step.
(2) Pyruvate <=> Phosphoenolpyruvate. Reaction R00206 (GO499_03325), as in step 2 of module M00169.
(3) Phosphoenolpyruvate <=> Oxaloacetate. Reaction R00345 (GO499_12940), as in step 1 of module M00168.
* Alternative to steps 2-3: Pyruvate <=> Oxaloacetate. ATP + Pyruvate + HCO3- <=> ADP + Orthophosphate + Oxaloacetate (R00344, EC 6.4.1.1). Catalysed by pyruvate carboxylase: pyc (GO499_03630).
(4) Oxaloacetate <=> (S)-Malate. Reaction R00342 (mdh), as in step 2 of module M00168.
(5) (S)-Malate <=> Fumarate. Reaction R01082 (fumC), as in step 12 of module M00376.
(6) Fumarate <=> Succinate. Reaction R02164 (GO499_14320, sdhB, sdhC, sdhD), as in step 11 of module M00376.
(7) Succinate <=> Succinyl-CoA. ATP + Succinate + CoA <=> ADP + Orthophosphate + Succinyl-CoA (R00405, EC 6.2.1.5). Catalysed by succinyl-CoA synthetase alpha subunit: sucD (GO499_02830), sucD (GO499_14380); succinyl-CoA synthetase beta subunit: sucC (GO499_14370).
(8) Succinyl-CoA <=> 2-Oxoglutarate. Reaction R01197. No gene is listed for this step.
(9) 2-Oxoglutarate <=> Isocitrate. Isocitrate + NADP+ <=> 2-Oxoglutarate + CO2 + NADPH + H+ (R00267, EC 1.1.1.42). Catalysed by isocitrate dehydrogenase: GO499_06465, GO499_08165.
(10) Isocitrate <=> cis-Aconitate. Reaction R01900 (GO499_03970, acnA), as in step 3 of module M00740.
(11) cis-Aconitate <=> Citrate. Reaction R01325 (GO499_03970, acnA), as in step 2 of module M00740.
(12) Citrate <=> (3S)-Citryl-CoA. Reaction R01322. No gene is listed for this step.
(13) (3S)-Citryl-CoA <=> Oxaloacetate + Acetyl-CoA. Reaction R00354. No gene is listed for this step.

[Formaldehyde assimilation, serine pathway (module M00346, partly present)]
(1) Glycine <=> L-Serine. 5,10-Methylenetetrahydrofolate + Glycine + H2O <=> Tetrahydrofolate + L-Serine (R00945, EC 2.1.2.1). Catalysed by glycine hydroxymethyltransferase: GO499_10445.
(2) L-Serine <=> Hydroxypyruvate. L-Serine + Glyoxylate <=> Hydroxypyruvate + Glycine (R00588, EC 2.6.1.45). Catalysed by alanine-glyoxylate transaminase / serine-glyoxylate transaminase / serine-pyruvate transaminase: GO499_10695.
(3) Hydroxypyruvate <=> D-Glycerate. D-Glycerate + NAD+ <=> Hydroxypyruvate + NADH + H+ (R01388, EC 1.1.1.26, 1.1.1.81). Catalysed by glyoxylate reductase: GO499_12295; glyoxylate/hydroxypyruvate reductase: GO499_10020.
(4) D-Glycerate <=> 2-Phospho-D-glycerate. D-Glycerate + ATP <=> 2-Phospho-D-glycerate + ADP (R08572, EC 2.7.1.165). Catalysed by glycerate 2-kinase: GO499_19075.
(5) 2-Phospho-D-glycerate <=> Phosphoenolpyruvate. 2-Phospho-D-glycerate <=> Phosphoenolpyruvate + H2O (R00658, EC 4.2.1.11). Catalysed by enolase 1/2/3: GO499_07160.
(6) Phosphoenolpyruvate <=> Oxaloacetate. Reaction R00345 (GO499_12940), as in step 1 of module M00168.
(7) Oxaloacetate <=> (S)-Malate. Reaction R00342 (mdh), as in step 2 of module M00168.
(8) (S)-Malate <=> L-Malyl-CoA. ATP + (S)-Malate + CoA <=> ADP + Orthophosphate + L-Malyl-CoA (R01256, EC 6.2.1.9). Catalysed by malate-CoA ligase subunit alpha: sucD (GO499_03745); malate-CoA ligase subunit beta: GO499_03740.
(9) L-Malyl-CoA <=> Glyoxylate. Reaction R00473 (GO499_03725, GO499_18685), as in step 10 of module M00373.
(10) Glyoxylate <=> Glycine. Reaction R00588 (GO499_10695), as in step 2 of module M00346.

[Galacturonate degradation, bacteria, galacturonate => pyruvate + glyceraldehyde-3P (module M00631, partly present)]
(1) D-Galacturonate <=> D-Tagaturonate (R01983, EC 5.3.1.12). Catalysed by glucuronate isomerase: uxaC (GO499_06035).
(2) D-Tagaturonate <=> D-Altronate. Reaction R02555. No gene is listed for this step.
(3) D-Altronate <=> 2-Dehydro-3-deoxy-D-gluconate. Reaction R01540. No gene is listed for this step.
(4) 2-Dehydro-3-deoxy-D-gluconate <=> 2-Dehydro-3-deoxy-6-phospho-D-gluconate. ATP + 2-Dehydro-3-deoxy-D-gluconate <=> ADP + 2-Dehydro-3-deoxy-6-phospho-D-gluconate (R01541, EC 2.7.1.45). Catalysed by 2-dehydro-3-deoxygluconokinase: GO499_06025.
(5) 2-Dehydro-3-deoxy-6-phospho-D-gluconate <=> Pyruvate + D-Glyceraldehyde 3-phosphate. Reaction R05605 (eda), as in step 4 of module M00008.

[Further reactions]
* Crotonoyl-CoA <=> (S)-3-Hydroxybutanoyl-CoA. (S)-3-Hydroxybutanoyl-CoA <=> Crotonoyl-CoA + H2O (R03026, EC 4.2.1.17). Catalysed by 3-hydroxyacyl-CoA dehydrogenase / enoyl-CoA hydratase / 3-hydroxybutyryl-CoA epimerase: GO499_10375.
* (S)-3-Hydroxybutanoyl-CoA <=> Acetoacetyl-CoA. (S)-3-Hydroxybutanoyl-CoA + NAD+ <=> Acetoacetyl-CoA + NADH + H+ (R01975, EC 1.1.1.35). Catalysed by 3-hydroxyacyl-CoA dehydrogenase / enoyl-CoA hydratase / 3-hydroxybutyryl-CoA epimerase: GO499_10375.
* Catechol <=> 2-Hydroxymuconate semialdehyde. Catechol + Oxygen <=> 2-Hydroxymuconate semialdehyde (R00816, EC 1.13.11.2). Catalysed by catechol 2,3-dioxygenase: GO499_18230.
* 4-Methylcatechol <=> 2-Hydroxy-5-methyl-cis,cis-muconic semialdehyde. 4-Methylcatechol + Oxygen <=> 2-Hydroxy-5-methyl-cis,cis-muconic semialdehyde (R05295, EC 1.13.11.2). Catalysed by catechol 2,3-dioxygenase: GO499_18230.
* 5-Aminopentanoate <=> 5-Oxopentanoate. 5-Aminopentanoate + 2-Oxoglutarate <=> 5-Oxopentanoate + L-Glutamate (R02274, EC 2.6.1.48). Catalysed by 4-aminobutyrate aminotransferase / (S)-3-amino-2-methylpropionate transaminase / 5-aminovalerate transaminase: gabT (GO499_08220).
* 5-Oxopentanoate <=> Glutarate. 5-Oxopentanoate + NAD+ + H2O <=> Glutarate + NADH + H+ (R02401, EC 1.2.1.20). Catalysed by succinate-semialdehyde dehydrogenase / glutarate-semialdehyde dehydrogenase: GO499_17720.
* Glutaryl-CoA <=> Crotonoyl-CoA. Glutaryl-CoA + Electron-transferring flavoprotein <=> Crotonoyl-CoA + Reduced electron-transferring flavoprotein + CO2 (R02488, EC 1.3.8.6). Catalysed by glutaryl-CoA dehydrogenase: GO499_11420.
* trans-Cinnamate <=> cis-3-(3-Carboxyethenyl)-3,5-cyclohexadiene-1,2-diol. trans-Cinnamate + Oxygen + NADH + H+ <=> cis-3-(3-Carboxyethenyl)-3,5-cyclohexadiene-1,2-diol + NAD+ (R06783, EC 1.14.12.19). Catalysed by 3-phenylpropionate/trans-cinnamate dioxygenase ferredoxin reductase component: GO499_15495; 3-phenylpropionate/trans-cinnamate dioxygenase ferredoxin component: GO499_07350.
* trans-3-Hydroxycinnamate <=> trans-2,3-Dihydroxycinnamate. trans-3-Hydroxycinnamate + Oxygen + NADH + H+ <=> trans-2,3-Dihydroxycinnamate + H2O + NAD+ (R06787, EC 1.14.13.127). Catalysed by 3-(3-hydroxy-phenyl)propionate hydroxylase: GO499_10125.
* 2-(1,2-Epoxy-1,2-dihydrophenyl)acetyl-CoA <=> 2-Oxepin-2(3H)-ylideneacetyl-CoA (R09837, EC 5.3.3.18). Catalysed by 2-(1,2-epoxy-1,2-dihydrophenyl)acetyl-CoA isomerase: GO499_04425.
* 3-Oxo-5,6-dehydrosuberyl-CoA <=> 5-Carboxy-2-pentenoyl-CoA. 3-Oxo-5,6-dehydrosuberyl-CoA + CoA <=> 5-Carboxy-2-pentenoyl-CoA + Acetyl-CoA (R09839, EC 2.3.1.223). Catalysed by 2-(1,2-epoxy-1,2-dihydrophenyl)acetyl-CoA isomerase: GO499_04425.
* 5-Carboxy-2-pentenoyl-CoA <=> (3S)-3-Hydroxyadipyl-CoA. 5-Carboxy-2-pentenoyl-CoA + H2O <=> (3S)-3-Hydroxyadipyl-CoA (R06942, EC 4.2.1.17). Catalysed by 3-hydroxyacyl-CoA dehydrogenase / enoyl-CoA hydratase / 3-hydroxybutyryl-CoA epimerase: GO499_10375.
* (3S)-3-Hydroxyadipyl-CoA <=> 3-Oxoadipyl-CoA. (3S)-3-Hydroxyadipyl-CoA + NAD+ <=> 3-Oxoadipyl-CoA + NADH + H+ (R06941, EC 1.1.1.157, 1.1.1.35). Catalysed by 3-hydroxybutyryl-CoA dehydrogenase: GO499_18945; 3-hydroxyacyl-CoA dehydrogenase / enoyl-CoA hydratase / 3-hydroxybutyryl-CoA epimerase: GO499_10375.
* Acetyl phosphate <=> Acetyl-CoA. Acetyl-CoA + Orthophosphate <=> CoA + Acetyl phosphate (R00230, EC 2.3.1.8). Catalysed by phosphate acetyltransferase: GO499_06625.
* Acetate <=> Acetyl-CoA. ATP + Acetate + CoA <=> AMP + Diphosphate + Acetyl-CoA (R00235, EC 6.2.1.1). Catalysed by acetyl-CoA synthetase: GO499_08890, acs (GO499_17220).
* Formate + Tetrahydrofolate <=> 10-Formyltetrahydrofolate. Tetrahydrofolate + Formate + ATP <=> ADP + Orthophosphate + 10-Formyltetrahydrofolate (R00943, EC 6.3.4.3). Catalysed by formate--tetrahydrofolate ligase: GO499_02800.
* 10-Formyltetrahydrofolate <=> 5,10-Methenyltetrahydrofolate. 5,10-Methenyltetrahydrofolate + H2O <=> 10-Formyltetrahydrofolate + H+ (R01655, EC 3.5.4.9). Catalysed by methylenetetrahydrofolate dehydrogenase (NADP+) / methenyltetrahydrofolate cyclohydrolase: folD (GO499_19530).
* 5,10-Methenyltetrahydrofolate <=> 5,10-Methylenetetrahydrofolate. 5,10-Methylenetetrahydrofolate + NADP+ <=> 5,10-Methenyltetrahydrofolate + NADPH (R01220, EC 1.5.1.5). Catalysed by methylenetetrahydrofolate dehydrogenase (NADP+) / methenyltetrahydrofolate cyclohydrolase: folD.
* 5,10-Methylenetetrahydrofolate <=> 5-Methyltetrahydrofolate. 5-Methyltetrahydrofolate + NAD+ <=> 5,10-Methylenetetrahydrofolate + NADH + H+ (R07168, EC 1.5.1.54). Catalysed by methylenetetrahydrofolate reductase (NADH): metF (GO499_07300), GO499_07310.
* Maleic acid <=> Fumarate (R01087, EC 5.2.1.1). Catalysed by maleate isomerase: GO499_04010.
* (2R)-3-Sulfolactate <=> 3-Sulfopyruvate. (2R)-3-Sulfolactate + NAD+ <=> 3-Sulfopyruvate + NADH + H+ (R07136, EC 1.1.1.37). Catalysed by malate dehydrogenase: mdh.
* Trimethylamine <=> 2-(Methylthio)ethanesulfonate. Trimethylamine + Coenzyme M <=> 2-(Methylthio)ethanesulfonate + Dimethylamine (R09124, EC 2.1.1.250). Catalysed by trimethylamine---corrinoid protein Co-methyltransferase: GO499_01655, GO499_06890.
* 3-Oxopropanoate <=> Acetyl-CoA. 3-Oxopropanoate + CoA + NAD+ <=> Acetyl-CoA + CO2 + NADH + H+ (R00705, EC 1.2.1.18, 1.2.1.27). Catalysed by malonate-semialdehyde dehydrogenase (acetylating) / methylmalonate-semialdehyde dehydrogenase: mmsA (GO499_04650).
* 3-Oxopropanoate <=> Acetyl-CoA. 3-Oxopropanoate + CoA + NADP+ <=> Acetyl-CoA + CO2 + NADPH + H+ (R00706, EC 1.2.1.18). Catalysed by malonate-semialdehyde dehydrogenase (acetylating) / methylmalonate-semialdehyde dehydrogenase: mmsA.
* Oxaloacetate <=> Phosphoenolpyruvate. ATP + Oxaloacetate <=> ADP + Phosphoenolpyruvate + CO2 (R00341, EC 4.1.1.49). Catalysed by phosphoenolpyruvate carboxykinase (ATP): GO499_18885.
* Sulfate <=> Adenylyl sulfate. ATP + Sulfate <=> Diphosphate + Adenylyl sulfate (R00529, EC 2.7.7.4). Catalysed by sulfate adenylyltransferase: GO499_16265.
* 3'-Phosphoadenylyl sulfate <=> Sulfite. Thioredoxin + 3'-Phosphoadenylyl sulfate <=> Thioredoxin disulfide + Sulfite + Adenosine 3',5'-bisphosphate (R02021, EC 1.8.4.8). Catalysed by phosphoadenosine phosphosulfate reductase: GO499_15055.
* Sulfite <=> Hydrogen sulfide. Hydrogen sulfide + 3 NADP+ + 3 H2O <=> Sulfite + 3 NADPH + 3 H+ (R00858, EC 1.8.1.2). Catalysed by sulfite reductase (NADPH) hemoprotein beta-component: GO499_15050.
* 2-Oxo-2,3-dihydrofuran-5-acetate <=> 3-Oxoadipate. 2-Oxo-2,3-dihydrofuran-5-acetate + H2O <=> 3-Oxoadipate (R02991, EC 3.1.1.24). Catalysed by 3-oxoadipate enol-lactonase: pcaD (GO499_04505).
* Methanol <=> Formaldehyde. Methanol + 2 Ferricytochrome cL <=> Formaldehyde + 2 Ferrocytochrome cL + 2 H+ (R01146, EC 1.1.2.10). Catalysed by lanthanide-dependent methanol dehydrogenase: GO499_15620.
* Thiosulfate <=> Sulfate. Thiosulfate + 5 H2O + 8 Ferricytochrome c <=> 2 Sulfate + 8 Ferrocytochrome c + 10 H+ (R10151). Catalysed by sulfur-oxidizing protein SoxY: GO499_15645, GO499_17850; sulfur-oxidizing protein SoxZ: soxZ (GO499_17845).
* (Z)-But-2-ene-1,2,3-tricarboxylate <=> (2S,3R)-3-Hydroxybutane-1,2,3-tricarboxylate. (2S,3R)-3-Hydroxybutane-1,2,3-tricarboxylate <=> (Z)-But-2-ene-1,2,3-tricarboxylate + H2O (R04425, EC 4.2.1.99). Catalysed by aconitate hydratase 2 / 2-methylisocitrate dehydratase: GO499_03970; aconitate hydratase A / 2-methylisocitrate dehydratase: acnA.
* Acetaldehyde <=> Acetate. Acetaldehyde + NAD+ + H2O <=> Acetate + NADH + H+ (R00710, EC 1.2.1.3). Catalysed by aldehyde dehydrogenase (NAD+): GO499_14920.
* Glycolate <=> Glyoxylate. Glycolate + NADP+ <=> Glyoxylate + NADPH + H+ (R00465, EC 1.1.1.79). Catalysed by glyoxylate/hydroxypyruvate reductase: GO499_10020.
* Glycolate <=> Glyoxylate. Glycolate + Oxygen <=> Glyoxylate + Hydrogen peroxide (R00475, EC 1.1.3.15). Catalysed by glycolate dehydrogenase FAD-linked subunit: GO499_13625; glycolate dehydrogenase FAD-binding subunit: GO499_13620; glycolate dehydrogenase iron-sulfur subunit: glcF (GO499_13610).
* Glycolate <=> Glyoxylate. Glycolate + Acceptor <=> Glyoxylate + Reduced acceptor (R00476, EC 1.1.99.14). Catalysed by glycolate dehydrogenase FAD-linked subunit: GO499_13625; glycolate dehydrogenase FAD-binding subunit: GO499_13620; glycolate dehydrogenase iron-sulfur subunit: glcF.
* Glycolate <=> Glyoxylate. Glycolate + NAD+ <=> Glyoxylate + NADH + H+ (R00717, EC 1.1.1.26). Catalysed by glyoxylate reductase: GO499_12295.
* Fumarate + Acetoacetate <=> 4-Fumarylacetoacetate. Acetoacetate + Fumarate <=> 4-Fumarylacetoacetate + H2O (R01364, EC 3.7.1.2). Catalysed by fumarylacetoacetate (FAA) hydrolase: GO499_10140.
* Pyruvate <=> Phosphoenolpyruvate. ATP + Pyruvate <=> ADP + Phosphoenolpyruvate (R00200, EC 2.7.1.40). Catalysed by pyruvate kinase: pyk (GO499_19175).
